OGnewestmodelSEPT21 (diCenzo-Lab/011_2023_Soybean_FBA): bja00020
Organism: an organism or community that the file does not name
5 reactions and 10 genes.
The model file names no subsystems; reactions are grouped by the subsystem or pathway that their identifiers have in BiGG, VMH, KEGG or MetaCyc, so a group may be only a fragment of its pathway.

1. Bacteroid_FUM (Bacteroid_MNXR99705)
   Bacteroid_mal__L <=> Bacteroid_fum + Bacteroid_h2o  (cytosol)
   Genes: (Bacteroid_blr6519) and Bacteroid_bll5796

2. Bacteroid_SUCD1 (Bacteroid_MNXR153599)
   Bacteroid_fadh2 + Bacteroid_fum <=> Bacteroid_fad + Bacteroid_succ  (cytosol)
   Genes: Bacteroid_blr0512 and Bacteroid_blr0513 and Bacteroid_blr0514 and Bacteroid_blr0515

3. Bacteroid_AKGD
   Bacteroid_akg + Bacteroid_coa + Bacteroid_nad => Bacteroid_co2 + Bacteroid_nadh + Bacteroid_succoa  (cytosol)
   Genes: Bacteroid_bll0452 and Bacteroid_bll0451 and (Bacteroid_blr3722)

4. Bacteroid_ICITOR
   Bacteroid_h + Bacteroid_icit + Bacteroid_nadp <=> Bacteroid_nadph + Bacteroid_osucc  (cytosol)
   Genes: Bacteroid_blr5747

5. Bacteroid_OSUCCCOL
   Bacteroid_osucc => Bacteroid_akg + Bacteroid_co2 + Bacteroid_h  (cytosol)
   Genes: Bacteroid_blr5747

Genes: Bacteroid_bll0452, Bacteroid_bll0451, Bacteroid_blr3722, Bacteroid_blr6519, Bacteroid_bll5796, Bacteroid_blr5747, Bacteroid_blr0512, Bacteroid_blr0513, Bacteroid_blr0514, Bacteroid_blr0515